Glycolysis in Halomonas elongata
Subsystem of Halomonas_elongata_ModelV4 (EnuhBlaise/Halomonas-elongata-Genome-Scale-Model), a genome-scale metabolic model of Halomonas elongata. It holds 3 reactions and 3 genes.
The model file names no subsystems; reactions are grouped by the subsystem or pathway that their identifiers have in BiGG, VMH, KEGG or MetaCyc, so a group may be only a fragment of its pathway.

1. Dehydrogluconokinase, EC 2.7.1.13
   ATP + 2 H+ + 2-Dehydro-D-gluconate → ADP + 6-Phospho-2-dehydro-D-gluconate  (cytosol)
   Genes: fig_6666666_879901_peg_865

2. Phosphogluconate 2 dehydrogenase, EC 1.1.1.43
   NADPH + 6-Phospho-2-dehydro-D-gluconate ⇌ 6-Phospho-D-gluconate + 2 H+ + NADP+  (cytosol)
   Genes: fig_6666666_879901_peg_864

3. GADktpp, EC 1.1.99.3
   FAD [cytosol] + D-Gluconate [periplasm] ⇌ FADH2 [cytosol] + 2-Dehydro-D-gluconate [periplasm]
   Genes: fig_6666666_879901_peg_1112

Genes: fig_6666666_879901_peg_865, fig_6666666_879901_peg_1112, fig_6666666_879901_peg_864